# Viral life cycle - HIV-1 - Helicobacter pylori G27
KEGG pathway hpg03250
Organism: Helicobacter pylori G27 (Prokaryotes > Bacteria > Campylobacterota > Helicobacter)
Projected from a reference pathway through KEGG orthologs, so not all of it need apply to this organism.
Class: Genetic Information Processing > Information processing in viruses

Genes:
HPG27_1363: peptidyl-prolylcis-transisomeraseB, cyclosporin-type rotamase [K03767; EC 5.2.1.8]
